One subsystem of BiGG (Jingyi-Cai/OptME), a genome-scale metabolic model of an organism or community that the file does not name: 9 reactions.
The model file names no subsystems; reactions are grouped by the subsystem or pathway that their identifiers have in BiGG, VMH, KEGG or MetaCyc, so a group may be only a fragment of its pathway.

- H2O + O2 + Pyridoxamine → Hydrogen peroxide + Ammonium + Pyridoxal in the cytosol. Pyridoxamine:oxygen oxidoreductase (deaminating) (EC 1.4.3, 1.4.3.5), no gene assigned.
- H2O + O2 + Pyridoxal → 4-Pyridoxate + Hydrogen peroxide in the cytosol. Pyridoxal dehydrogenase (EC 1.2.3.8), no gene assigned.
- Pyridoxamine + Pyruvate ⇌ L-Alanine + Pyridoxal in the cytosol. Pyridoxamine-pyruvic transaminase, no gene assigned.
- H2O + O2 + Pyridoxal → 4-Pyridoxate + Hydrogen peroxide + H+ in the cytosol. Pyridoxal:oxygen 4-oxidoreductase (EC 1.2.3.8), no gene assigned.
- H+ + Nicotinamide adenine dinucleotide phosphate - reduced + Pyridoxal ⇌ Nicotinamide adenine dinucleotide phosphate + Pyridoxine in the cytosol. Pyridoxine:NADP+ 4-oxidoreductase (EC 1.1.1.65), no gene assigned.
- O2 + Pyridoxine → Hydrogen peroxide + Pyridoxal in the cytosol. Pyridoxine oxidase (EC 1.1.3.12, 1.4.3.5), no gene assigned.
- H+ + Nicotinamide adenine dinucleotide + O-Phospho-4-hydroxy-L-threonine → 3-Amino-2-oxopropyl phosphate + CO2 + Nicotinamide adenine dinucleotide - reduced in the cytosol. HT44D, no gene assigned.
- Oxaloacetate + Pyridoxamine → L-Aspartate + Pyridoxal in the cytosol. PYOA, no gene assigned.
- 2-Oxoglutarate + Pyridoxamine 5'-phosphate → D-Glutamate + Pyridoxal 5'-phosphate in the cytosol. P52O, no gene assigned.

Subsystem: Vitamin B6 metabolism